One subsystem of Path2Models BMID000000142153, a genome-scale metabolic model of Felis catus: 36 reactions and 42 genes.
The model assigns no subsystems; reactions are grouped by the KEGG pathway of their KEGG reaction, so a group may be only a fragment of its pathway. Arrows are two-way because the pipeline did not curate directions.

- CoA + 3-oxopalmitoyl-CoA(4-) <=> acetyl-CoA(4-) + myristoyl-CoA(4-) in the intracellular. myristoyl-CoA:acetylCoA C-myristoyltransferase (EC 2.3.1.155, 2.3.1.16, 2.3.1.9), encoded by HADHB or ACAA2 or ACAA1.
- CoA + 3-oxotetradecanoyl-CoA <=> acetyl-CoA(4-) + lauroyl-CoA(4-) in the intracellular. Lauroyl-CoA:acetyl-CoA C-acyltransferase (EC 2.3.1.155, 2.3.1.16, 2.3.1.9), encoded by HADHB or ACAA2 or ACAA1.
- CoA + 3-oxolauroyl-CoA <=> acetyl-CoA(4-) + decanoyl-CoA in the intracellular. Decanoyl-CoA:acetyl-CoA C-acyltransferase (EC 2.3.1.155, 2.3.1.16, 2.3.1.9), encoded by HADHB or ACAA2 or ACAA1.
- CoA + 3-oxodecanoyl-CoA <=> acetyl-CoA(4-) + octanoyl-CoA(4-) in the intracellular. Octanoyl-CoA:acetyl-CoA C-acyltransferase (EC 2.3.1.155, 2.3.1.16, 2.3.1.9), encoded by HADHB or ACAA2 or ACAA1.
- CoA + 3-oxooctanoyl-CoA <=> acetyl-CoA(4-) + hexanoyl-CoA in the intracellular. Hexanoyl-CoA:acetyl-CoA C-acyltransferase (EC 2.3.1.155, 2.3.1.16, 2.3.1.9), encoded by HADHB or ACAA2 or ACAA1.
- CoA + 3-oxohexanoyl-CoA <=> acetyl-CoA(4-) + butanoyl-CoA in the intracellular. butanoyl-CoA:acetyl-CoA C-butanoyltransferase (EC 2.3.1.155, 2.3.1.16, 2.3.1.9), encoded by HADHB or ACAA2 or ACAT1 or ACAT2 or ACAA1.
- CoA + acetoacetyl-CoA(4-) <=> 2 acetyl-CoA(4-) in the intracellular. Acetyl-CoA:acetyl-CoA C-acetyltransferase (EC 2.3.1.16, 2.3.1.9), encoded by ACAT1 or ACAT2.
- H(+) + crotonoyl-CoA(4-) + FADH2 <=> H(+) + butanoyl-CoA + FAD in the intracellular. Butanoyl-CoA:oxygen 2-oxidoreductase (EC 1.3.3.6, 1.3.8.1, 1.3.8.7, 1.3.99.-, 1.3.99.2, 1.3.99.3), encoded by ACADSB or ACADS or ACADM or ACOX1 or ACOX3.
- H(+) + FADH2 + trans-hex-2-enoyl-CoA <=> H(+) + hexanoyl-CoA + FAD in the intracellular. Hexanoyl-CoA:(acceptor) 2,3-oxidoreductase (EC 1.3.3.6, 1.3.8.1, 1.3.8.7, 1.3.8.8, 1.3.99.-, 1.3.99.13, 1.3.99.2, 1.3.99.3), encoded by ACADSB or ACADS or ACADM or ACADL or ACOX1 or ACOX3 or MECR.
- H(+) + octanoyl-CoA(4-) + FAD <=> H(+) + FADH2 + trans-oct-2-enoyl-CoA in the intracellular. Octanoyl-CoA:oxygen 2-oxidoreductase (EC 1.3.3.6, 1.3.8.7, 1.3.8.8, 1.3.99.-, 1.3.99.13, 1.3.99.3), encoded by ACADM or ACADL or ACOX1 or ACOX3 or MECR.
- H2O + trans-oct-2-enoyl-CoA <=> (S)-3-hydroxyoctanoyl-CoA in the intracellular. (S)-Hydroxyoctanoyl-CoA hydro-lyase (EC 4.2.1.17, 4.2.1.74), encoded by HADHA or ECHS1 or EHHADH.
- H(+) + NADH(2-) + 3-oxooctanoyl-CoA <=> (S)-3-hydroxyoctanoyl-CoA + NAD(+) in the intracellular. (S)-hydroxyoctanoyl-CoA:NAD+ oxidoreductase (EC 1.1.1.211, 1.1.1.35), encoded by HADHA or HADH or EHHADH.
- H(+) + NADH(2-) + 3-oxopalmitoyl-CoA(4-) <=> NAD(+) + (S)-3-hydroxypalmitoyl-CoA in the intracellular. (S)-3-Hydroxyhexadecanoyl-CoA:NAD+ oxidoreductase (EC 1.1.1.211, 1.1.1.35), encoded by HADHA or EHHADH or HADH.
- H2O + (E)-hexadec-2-enoyl-CoA <=> (S)-3-hydroxypalmitoyl-CoA in the intracellular. (S)-3-Hydroxyhexadecanoyl-CoA hydro-lyase (EC 4.2.1.17, 4.2.1.74), encoded by HADHA or ECHS1 or EHHADH.
- H(+) + NADH(2-) + 3-oxotetradecanoyl-CoA <=> (S)-3-hydroxytetradecanoyl-CoA + NAD(+) in the intracellular. (S)-3-Hydroxytetradecanoyl-CoA:NAD+ oxidoreductase (EC 1.1.1.211, 1.1.1.35), encoded by HADHA or EHHADH or HADH.
- H2O + trans-tetradec-2-enoyl-CoA <=> (S)-3-hydroxytetradecanoyl-CoA in the intracellular. (S)-3-Hydroxytetradecanoyl-CoA hydro-lyase (EC 4.2.1.17, 4.2.1.74), encoded by HADHA or ECHS1 or EHHADH.
- H(+) + NADH(2-) + 3-oxolauroyl-CoA <=> (S)-3-hydroxylauroyl-CoA + NAD(+) in the intracellular. (S)-3-hydroxydodecanoyl-CoA:NAD+ oxidoreductase (EC 1.1.1.211, 1.1.1.35), encoded by HADHA or EHHADH or HADH.
- H2O + trans-dodec-2-enoyl-CoA(4-) <=> (S)-3-hydroxylauroyl-CoA in the intracellular. (S)-3-Hydroxydodecanoyl-CoA hydro-lyase (EC 4.2.1.17, 4.2.1.74), encoded by HADHA or ECHS1 or EHHADH.
- H(+) + NADH(2-) + 3-oxodecanoyl-CoA <=> (S)-3-hydroxydecanoyl-CoA + NAD(+) in the intracellular. (S)-hydroxydecanoyl-CoA:NAD+ oxidoreductase (EC 1.1.1.211, 1.1.1.35), encoded by HADHA or HADH or EHHADH.
- H2O + trans-dec-2-enoyl-CoA <=> (S)-3-hydroxydecanoyl-CoA in the intracellular. (S)-Hydroxydecanoyl-CoA hydro-lyase (EC 4.2.1.17, 4.2.1.74), encoded by HADHA or ECHS1 or EHHADH.
- H(+) + NADH(2-) + 3-oxohexanoyl-CoA <=> (S)-3-hydroxyhexanoyl-CoA + NAD(+) in the intracellular. (S)-hydroxyhexanoyl-CoA:NAD+ oxidoreductase (EC 1.1.1.211, 1.1.1.35), encoded by HADHA or HADH or EHHADH.
- H2O + trans-hex-2-enoyl-CoA <=> (S)-3-hydroxyhexanoyl-CoA in the intracellular. (S)-Hydroxyhexanoyl-CoA hydro-lyase (EC 4.2.1.-, 4.2.1.17, 4.2.1.74), encoded by HADHA or ECHS1 or EHHADH.
- H(+) + NADH(2-) + acetoacetyl-CoA(4-) <=> (S)-3-hydroxybutanoyl-CoA(4-) + NAD(+) in the intracellular. (S)-3-Hydroxybutanoyl-CoA:NAD+ oxidoreductase (EC 1.1.1.157, 1.1.1.211, 1.1.1.35), encoded by EHHADH or HADH.
- H2O + crotonoyl-CoA(4-) <=> (S)-3-hydroxybutanoyl-CoA(4-) in the intracellular. (S)-3-Hydroxybutanoyl-CoA hydro-lyase (EC 4.2.1.-, 4.2.1.116, 4.2.1.17, 4.2.1.55), encoded by EHHADH or HADHA or ECHS1.
- H(+) + NADH(2-) + aldehyde <=> NAD(+) + a primary alcohol in the intracellular. primary_alcohol:NAD+ oxidoreductase (EC 1.1.1.1, 1.1.1.71), encoded by LOC101100387 or ADH4 or ADH5.
- H2O + aldehyde + NAD(+) <=> 2 H(+) + NADH(2-) + fatty acid anion in the intracellular. Aldehyde:NAD+ oxidoreductase (EC 1.2.1.3, 1.2.1.5), encoded by ALDH9A1 or ALDH1B1 or ALDH2 or ALDH7A1 or ALDH3A2.
- H2O + an oxidized rubredoxin + omega-hydroxy fatty acid <=> dioxygen + a reduced rubredoxin + fatty acid anion in the intracellular. Fatty acid,reduced rubredoxin:oxygen oxidoreductase (omega-hydroxylating) (EC 1.14.15.3), encoded by CYP4A106.
- H2O + an oxidized flavoprotein + omega-hydroxy fatty acid <=> a reduced flavoprotein + dioxygen + fatty acid anion in the intracellular. Fatty acid,reduced-flavoprotein:oxygen oxidoreductase (omega-hydroxylating) (EC 1.14.15.3), encoded by CYP4A106.
- H(+) + FADH2 + trans-dec-2-enoyl-CoA <=> H(+) + decanoyl-CoA + FAD in the intracellular. Decanoyl-CoA:(acceptor) 2,3-oxidoreductase (EC 1.3.3.6, 1.3.8.7, 1.3.8.8, 1.3.99.-, 1.3.99.13, 1.3.99.3), encoded by ACADM or ACADL or ACOX1 or ACOX3 or MECR.
- H(+) + lauroyl-CoA(4-) + FAD <=> H(+) + FADH2 + trans-dodec-2-enoyl-CoA(4-) in the intracellular. Lauroyl-CoA:(acceptor) 2,3-oxidoreductase (EC 1.3.3.6, 1.3.8.7, 1.3.8.8, 1.3.99.-, 1.3.99.13, 1.3.99.3), encoded by ACADM or ACADL or ACOX1 or ACOX3 or MECR.
- H(+) + myristoyl-CoA(4-) + FAD <=> H(+) + FADH2 + trans-tetradec-2-enoyl-CoA in the intracellular. Tetradecanoyl-CoA:(acceptor) 2,3-oxidoreductase (EC 1.3.3.6, 1.3.8.7, 1.3.8.8, 1.3.8.9, 1.3.99.-, 1.3.99.13, 1.3.99.3), encoded by ACADM or ACADL or ACOX1 or ACOX3 or ACADVL or MECR.
- trans,cis-Lauro-2,6-dienoyl-CoA <=> cis,cis-3,6-Dodecadienoyl-CoA in the intracellular. cis,cis-3,6-Dodecadienoyl-CoA delta3-cis-delta2-trans-isomerase (EC 5.3.3.8), encoded by ECI1 or ECI2 or EHHADH.
- H(+) + CO(2) + crotonoyl-CoA(4-) + FADH2 <=> 2 H(+) + glutaryl-CoA(5-) + FAD in the intracellular. Glutaryl-CoA:(acceptor) 2,3-oxidoreductase (decarboxylating) (EC 1.3.8.6, 1.3.99.7), encoded by GCDH.
- H(+) + palmitoyl-CoA + FAD <=> H(+) + FADH2 + (E)-hexadec-2-enoyl-CoA in the intracellular. Palmitoyl-CoA:oxygen 2-oxidoreductase (EC 1.3.3.6, 1.3.8.7, 1.3.8.8, 1.3.8.9, 1.3.99.-, 1.3.99.13, 1.3.99.3), encoded by ACADM or ACADL or ACOX1 or ACOX3 or ACADVL or MECR.
- diphosphate(3-) + AMP + palmitoyl-CoA <=> palmitate + CoA + ATP in the intracellular. Palmitate:CoA ligase (AMP-forming) (EC 6.2.1.12, 6.2.1.3), encoded by ACSL3 or LOC101085442 or ACSL1 or ACSL4 or ACSBG1 or ACSL6 or ACSL5 or PPT2 or PPT1.
- (R)-carnitine + palmitoyl-CoA <=> CoA + (S)-palmitoylcarnitine in the intracellular. Palmitoyl-CoA:L-carnitine O-palmitoyltransferase (EC 2.3.1.21), encoded by CPT1B or CPT2 or CPT1C or CPT1A.

Genes: HADHA, ECHS1, EHHADH, HADH, HADHB, ACAA2, ACAA1, ACAT1, ACAT2, ACADSB, ACADS, ACADM, ACADL, ACOX1, ACOX3, MECR, ECI1, ECI2, LOC101100387, ADH4, ADH5, GCDH, ACADVL, ALDH9A1, ALDH1B1, ALDH2, ALDH7A1, ALDH3A2, CYP4A106, ACSL3, LOC101085442, ACSL1, ACSL4, ACSBG1, ACSL6, ACSL5, PPT2, PPT1, CPT1B, CPT2, CPT1C, CPT1A

Subsystem: Fatty acid degradation